CoA synthesis in Roseburia nov ERR1022344
Subsystem of AGORA2 Roseburia nov ERR1022344, a genome-scale metabolic model of Roseburia nov ERR1022344, version 2.01. It holds 8 reactions and 5 genes.

1. acyl-carrier protein synthase (ACPS1), EC 2.7.8.7
   apoprotein + CoA -> acyl carrier protein + H+ + adenosine 3,5-bismonophosphate(4-)  (cytosol)

2. 2 dehydropantoate 2 reductase (DPRr), EC 1.1.1.169
   2-Dehydropantoate + H+ + NADPH <-> NADP+ + (R)-Pantoate  (cytosol)
   Genes: ERR1022344.contigs.RAST.CDS.2111

3. Pantothenate Kinase (PNTK), EC 2.7.1.33
   ATP + (R)-Pantothenate -> D-4-Phosphopantothenate + ADP + H+  (cytosol)
   Genes: ERR1022344.contigs.RAST.CDS.1867

4. Phosphopantothenate-Cysteine Ligase (PPNCL3), EC 6.3.2.-, 6.3.2.5
   D-4-Phosphopantothenate + ATP + L-cysteine -> N-((R)-4-Phosphopantothenoyl)-L-cysteine + AMP + H+ + Diphosphate  (cytosol)
   Genes: ERR1022344.contigs.RAST.CDS.2342

5. Phosphopantothenoylcysteine Decarboxylase (PPCDC), EC 4.1.1.36
   N-((R)-4-Phosphopantothenoyl)-L-cysteine + H+ -> CO2 + Pantetheine 4-phosphate  (cytosol)
   Genes: ERR1022344.contigs.RAST.CDS.2342 and ERR1022344.contigs.RAST.CDS.2342

6. Phosphopantetheine Adenylyltransferase (Ec 2.7.7.3) (PTPAT)
   ATP + H+ + Pantetheine 4-phosphate -> Dephospho-CoA + Diphosphate  (cytosol)
   Genes: ERR1022344.contigs.RAST.CDS.1598

7. Dephospho Coenzyme A Kinase (DPCOAK), EC 2.7.1.24
   ATP + Dephospho-CoA -> ADP + CoA + H+  (cytosol)
   Genes: ERR1022344.contigs.RAST.CDS.1003

8. (R)-4-Phosphopantothenate:L-Cysteine Ligase Ec:6.3.2.5 (r0671)
   D-4-Phosphopantothenate + CTP + L-cysteine -> N-((R)-4-Phosphopantothenoyl)-L-cysteine + CMP + H+ + Diphosphate  (cytosol)
   Genes: ERR1022344.contigs.RAST.CDS.2342